Oxidative phosphorylation - Mycoplasmoides gallisepticum NC95_13295-2-2P
KEGG pathway mgs00190
Organism: Mycoplasmoides gallisepticum NC95_13295-2-2P (Prokaryotes > Bacteria > Mycoplasmatota > Mycoplasmoides)
Derived from the reference map by orthology, which does not show that the pathway is active here.
Class: Metabolism > Energy metabolism

## Genes
* ppa (HFMG95NCA_2135): Inorganic pyrophosphatase [K01507; EC 3.6.1.1]
* atpB (HFMG95NCA_2288): F-type H+-transporting ATPase subunit a [K02108]
* atpF (HFMG95NCA_2296): F-type H+-transporting ATPase subunit b [K02109]
* atpE (HFMG95NCA_2295): F-type H+-transporting ATPase subunit c [K02110]
* atpA (HFMG95NCA_2305): ATP synthase F1 subunit alpha [K02111; EC 7.1.2.2, 7.2.2.1]
* aptA (HFMG95NCA_4996): F0F1 ATP synthase subunit alpha [K02111; EC 7.1.2.2, 7.2.2.1]
* atpD (HFMG95NCA_2323): ATP synthase F1 subunit beta [K02112; EC 7.1.2.2, 7.2.2.1]
* atpD (HFMG95NCA_5398): F0F1 ATP synthase subunit beta domain protein [K02112; EC 7.1.2.2, 7.2.2.1]
* atpH (HFMG95NCA_2300): F-type H+-transporting ATPase subunit delta [K02113]
* atpC (HFMG95NCA_2336): F-type H+-transporting ATPase subunit epsilon [K02114]
* atpG (HFMG95NCA_2314): F-type H+-transporting ATPase subunit gamma [K02115]

## Modules complete in this genome
* F-type ATPase, prokaryotes and chloroplasts (M00157)
